SRR9275106.asm1 (Gibbons-Lab/2021_microbiome_course_data): genome-scale metabolic model of an organism or community that the file does not name
File SRR9275106.asm1.xml.gz in the GitHub repository Gibbons-Lab/2021_microbiome_course_data.
Description: This model was built with CarveMe version 1.5.1

The model has 2098 reactions, 1346 metabolites and 527 genes. Metabolites by compartment: cytosol 875, extracellular space 247, periplasm 224.
The model file names no subsystems; reactions are grouped by the subsystem or pathway that their identifiers have in BiGG, VMH, KEGG or MetaCyc, so a group may be only a fragment of its pathway.

Subsystems (reactions, genes):
- Exchange and demand reactions: 246, 0
- Transport, Inner Membrane: 195, 95
- Transport: 166, 112
- Cofactor and Prosthetic Group Biosynthesis: 98, 66
- Alternate Carbon Metabolism: 96, 63
- Nucleotide Salvage Pathway: 94, 41
- Glycerophospholipid metabolism: 88, 9
- Transport, Outer Membrane Porin: 80, 2
- PHAs Metabolism: 68, 2
- Inorganic Ion Transport and Metabolism: 47, 43
- Cell Envelope Biosynthesis: 46, 24
- Transport, extracellular: 46, 25
- Amino Acid Metabolism: 40, 23
- Reactions with no subsystem: 40, 26
- Arginine and proline metabolism: 30, 19
- Purine and Pyrimidine Biosynthesis: 28, 31
- Methionine Metabolism: 27, 16
- Glycolysis / Gluconeogenesis: 25, 28
- Murein Recycling: 22, 9
- Fatty Acid Metabolism: 21, 10
- Tyrosine, Tryptophan, and Phenylalanine Metabolism: 20, 22
- Valine, leucine, and isoleucine metabolism: 18, 13
- Cofactor and Prosthetic Group Metabolism: 18, 15
- Transport, Outer Membrane: 16, 0
- Threonine and Lysine Metabolism: 16, 19
- Amino acids and related molecules: 14, 9
- Histidine metabolism: 14, 11
- Pentose phosphate pathway: 14, 14
- Cysteine Metabolism: 13, 13
- Butanoate metabolism: 13, 9
- Oxidative Phosphorylation: 13, 15
- Starch and sucrose metabolism: 13, 13
- Folate Metabolism: 13, 12
- Citric Acid Cycle: 12, 14
- Nucleotide Metabolism: 12, 11
- ATP-driven transport: 12, 17
- Pyruvate metabolism: 11, 13
- Glycine and Serine Metabolism: 11, 16
- Purine metabolism: 10, 7
- Xenobiotic tolerance: 10, 1
- Alternate Carbon and Nitrogen source, Amines and Polyamines Metabolism: 9, 1
- Membrane Lipid Metabolism: 8, 3
- Lipid Metabolism: 8, 4
- Pyrimidine metabolism: 8, 5
- Polyprenyl Metabolism: 8, 3
- Glutamate metabolism: 8, 15
- Metabolite Repair: 8, 2
- Carbohydrates and related molecules: 7, 5
- Pentose and glucuronate interconversions: 7, 4
- Alanine and Aspartate Metabolism: 7, 11
- Fatty acid activation: 7, 5
- Transport, ABC system: 6, 11
- Lysine biosynthesis: 6, 3
- Murein Biosynthesis: 6, 5
- Nitrogen metabolism: 6, 5
- Glycine, serine and threonine metabolism: 6, 6
- Secondary transporters: 6, 3
- Iron uptake and metabolism: 6, 3
- Fructose and mannose metabolism: 5, 3
- Transport of unknown mechanism: 5, 1
- Folate biosynthesis: 5, 3
- Valine, leucine and isoleucine degradation: 5, 3
- Thiamine metabolism: 5, 3
- Aromatic Compounds Degradation, B Ketoadipate pathway: 4, 1
- Sulfur metabolism: 4, 0
- Methylglyoxal Metabolism: 4, 8
- Aromatic Compound degradation: 4, 2
- Redox Metabolism: 4, 2
- Glyoxylate and dicarboxylate metabolism: 4, 3
- Glyoxylate Metabolism: 4, 2
- Sterol Biosynthesis: 4, 1
- Fatty acid synthesis: 4, 1
- Mannan Metabolism: 4, 1
- Xylan Metabolism: 4, 2
- Vitamins and Cofactor Biosynthesis: 4, 2
- Anaplerotic Reactions: 4, 4
- Central Metabolism: 3, 4
- Lysine metabolism: 3, 3
- Purine metabolism (De novo): 3, 4
- Transport, solvent extrusion: 3, 2
- PEP-dependent transporter: 3, 2
- Galactose metabolism: 3, 2
- Carbohydrate Metabolism: 3, 1
- Inositol phosphate metabolism: 3, 2
- Nucleotides and nucleic acids: 3, 2
- Cell Wall/Membrane/Envelope Metabolism: 3, 2
- Benzoate degradation: 2, 1
- Riboflavin metabolism: 2, 3
- Selenoamino acid metabolism: 2, 2
- Nucleotides: 2, 2
- Stickland Reaction: 2, 2
- Other Amino Acid Metabolism: 2, 3
- One carbon pool by folate: 2, 2
- Alternate Carbon, Ascorbate and Aldarate Metabolism: 2, 1
- NAD Metabolism: 2, 2
- Fatty Acid Degradation: 2, 5
- Glucan Metabolism: 2, 2
- Terpenoid backbone biosynthesis: 2, 1
- Mannitol Metabolism: 2, 1
- Channel-type facilitator: 2, 1
- Biomass and maintenance functions: 2, 1
- TCA cycle: 2, 2
- Inorganic polyphosphates metabolism: 2, 1
- Aminosugar metabolism: 2, 2
- Pantothenate and CoA biosynthesis: 1, 0
- Aminosugars metabolism: 1, 1
- Amino acid metabolism: Valine, Leucine and Isoleucine biosynthesis: 1, 2
- Amino acid metabolism: Cysteine and Methionine metabolism: 1, 2
- IMP Biosynthesis: 1, 2
- Glycerolipid metabolism: 1, 5
- Phenylalanine, tyrosine and tryptophan biosynthesis: 1, 2
- Cofactor and Prosthetic Group Biosynthesis, Pantothenate and CoA Biosynthesis: 1, 1
- Alanine, aspartate and glutamate metabolism: 1, 1
- Cell Envelope Biosynthesis, Cellulose Metabolism: 1, 1
- Cellulose Metabolism: 1, 1
- Carbon metabolism: 1, 0
- Heavy Metal Tolerance: 1, 1
- Pyrimidine catabolism: 1, 2
- Methionine Salvage: 1, 0
- Methane metabolism: 1, 1
- Cholesterol metabolism: 1, 2
- Energy Production and Conversion: 1, 1
- Lysine degradation: 1, 0
- Putative Transporters: 1, 1
- Sulfite metabolism: 1, 0
- Citrate cycle (TCA cycle): 1, 1
- Lipids: 1, 1
- Fatty acid elongation: 1, 1
- L-alpha-aminoadipic acid (L-AAA) biosynthesis: 1, 0
- Laminarine Metabolism: 1, 2
- Cysteine and methionine metabolism: 1, 0
- Cofactor biosynthesis: Folate biosynthesis: 1, 1
- Nicotinate and nicotinamide metabolism: 1, 1
- beta-Alanine metabolism: 1, 1
- Other: 1, 0
- NO3 transport: 1, 0
- Ubiquinone and other terpenoid-quinone biosynthesis: 1, 0
- ORN transport: 1, 1
- Vitamin B6 metabolism: 1, 0
- Gluconeogenesis: 1, 0
- Phenylalanine metabolism: 1, 0
- Aromatic Compounds Degradation, Phenylacetyl CoA Catabolom: 1, 0
- Pyruvate metabolism/TCA Reactions: 1, 1
- Calvin cycle/Pentose phosphate pathway: 1, 1
- Propanoate metabolism: 1, 2
- CoA Biosynthesis: 1, 1
- Translation: 1, 2
- Raffinose Metabolism: 1, 1
- Alternate Carbon source: 1, 1
- Oxidoreduction of electron transfer metabolites: 1, 1
- MAL transport: 1, 0
- Phosphate and sulfur: 1, 0
- Thiamin Biosynthesis: 1, 1
- Tryptophan metabolism: 1, 4
- Peptidoglycan Metabolism: 1, 1
- Coenzymes and prosthetic groups: 1, 0

Biomass reaction Biomass reaction: 0.000223 10-Formyltetrahydrofolate + 0.513689 L-Alanine + 0.000223 S-Adenosyl-L-methionine + 0.295792 L-Arginine + 0.241055 L-Asparagine + 0.241055 L-Aspartate + 54.1248 ATP + 0.005205 Calcium + 0.005205 Chloride + 0.000576 Coenzyme A + 0.0001 Co2+ + 0.133508 CTP + 0.000709 Copper + 0.09158 L-Cysteine + 0.026166 DATP + 0.027017 DCTP + 0.027017 DGTP + 0.026166 DTTP + 0.000223 Flavin adenine dinucleotide oxidized + 0.006715 Fe2+ + 0.007808 Iron (Fe3+) + 0.26316 L-Glutamine + 0.26316 L-Glutamate + 0.612638 Glycine + 0.215096 GTP + 48.6015 H2O + 0.094738 L-Histidine + 0.290529 L-Isoleucine + 0.195193 Potassium + 0.450531 L-Leucine + 0.343161 L-Lysine + 0.153686 L-Methionine + 0.008675 Magnesium + 0.000223 5,10-Methylenetetrahydrofolate + 0.000691 Manganese + 0.0001 Menaquinol 8 + 0.001831 Nicotinamide adenine dinucleotide + 0.000447 Nicotinamide adenine dinucleotide phosphate + 0.185265 L-Phenylalanine + 0.221055 L-Proline + 0.000223 Pyridoxal 5'-phosphate + 0.000223 Riboflavin C17H20N4O6 + 0.215792 L-Serine + 0.004338 Sulfate + 0.000223 5,6,7,8-Tetrahydrofolate + 0.000223 Thiamine diphosphate + 0.253687 L-Threonine + 0.056843 L-Tryptophan + 0.137896 L-Tyrosine + 0.1 Undecaprenyl-diphospho-N-acetylmuramoyl-(N-acetylglucosamine)-L-ala-D-glu-meso-2,6-diaminopimeloyl-D-ala-D-ala + 0.144104 UTP + 0.423162 L-Valine + 0.000341 Zinc => 53.95 ADP + 53.95 H+ + 53.9457 Phosphate + 0.773903 Diphosphate